SRR9220178.asm1 (Gibbons-Lab/2021_microbiome_course_data): Pentose phosphate pathway
Organism: an organism or community that the file does not name
13 reactions and 18 genes.
The model file names no subsystems; reactions are grouped by the subsystem or pathway that their identifiers have in BiGG, VMH, KEGG or MetaCyc, so a group may be only a fragment of its pathway.

reaction | equation | compartment | EC | gene rule | PMID
EDA: 2-dehydro-3-deoxy-phosphogluconate aldolase | 2-Dehydro-3-deoxy-D-gluconate 6-phosphate -> Glyceraldehyde 3-phosphate + Pyruvate | cytosol | 4.1.2.14, 4.1.2.55 | - | -
TKT1: Transketolase | Alpha-D-Ribose 5-phosphate + D-Xylulose 5-phosphate <-> Glyceraldehyde 3-phosphate + Sedoheptulose 7-phosphate | cytosol | 2.2.1.1 | k141_25_151 or k141_39_49 or k141_39_50 | -
TKT2: Transketolase | D-Erythrose 4-phosphate + D-Xylulose 5-phosphate <-> D-Fructose 6-phosphate + Glyceraldehyde 3-phosphate | cytosol | 2.2.1.1 | k141_25_151 or k141_39_49 or k141_39_50 | -
PFK_3: Phosphofructokinase (s7p) | ATP + Sedoheptulose 7-phosphate -> ADP + H+ + Sedoheptulose 1,7-bisphosphate | cytosol | 2.7.1.11 | k141_29_8 | -
FBA3: Sedoheptulose 1,7-bisphosphate D-glyceraldehyde-3-phosphate-lyase | Sedoheptulose 1,7-bisphosphate <-> Dihydroxyacetone phosphate + D-Erythrose 4-phosphate | cytosol | 4.1.2.13 | k141_13_153 or k141_13_160 or k141_38_117 | -
G6PDH2r: Glucose 6-phosphate dehydrogenase | D-Glucose 6-phosphate + NADP+ <-> 6-phospho-D-glucono-1,5-lactone + H+ + NADPH | cytosol | 1.1.1.363, 1.1.1.49 | k141_62_62 | -
PGL: 6-phosphogluconolactonase | 6-phospho-D-glucono-1,5-lactone + H2O -> 6-Phospho-D-gluconate + H+ | cytosol | 3.1.1.31 | k141_22_151 or k141_60_21 or k141_62_62 | -
GND: Phosphogluconate dehydrogenase | 6-Phospho-D-gluconate + NADP+ -> CO2 + NADPH + D-Ribulose 5-phosphate | cytosol | 1.1.1.351, 1.1.1.44 | k141_29_3 | -
RPE: Ribulose 5-phosphate 3-epimerase | D-Ribulose 5-phosphate <-> D-Xylulose 5-phosphate | cytosol | 5.1.3.1 | k141_22_104 or k141_9_22 | -
RPI: Ribose-5-phosphate isomerase | Alpha-D-Ribose 5-phosphate <-> D-Ribulose 5-phosphate | cytosol | 5.3.1.6 | k141_38_129 or k141_39_43 or k141_39_44 or (k141_39_43 and k141_39_44) | -
G6PI: Glucose 6 phosphate isomerase | D-Glucose 6-phosphate <-> Beta D glucose 6 phosphate | cytosol | 5.1.3.15, 5.3.1.9 | k141_2_3 | -
G6PBDH: Beta-D-Glucose-6-phosphate NADP+ 1-oxoreductase | Beta D glucose 6 phosphate + NADP+ -> 6-phospho-D-glucono-1,5-lactone + H+ + NADPH | cytosol | 1.1.1.363, 1.1.1.49 | k141_62_62 | -
PPM2_2 | 2-deoxy-alpha-D-ribose 1-phosphate -> 2-Deoxy-D-ribose 5-phosphate + 2 H+ | cytosol | - | k141_38_134 | -